# Cardiolipin Biosynthesis CL(10:0/18:2(9Z,11Z)/i-20:0/22:0) (SMP0178837)

Organism: Homo sapiens
Category: Metabolic

## Summary
Cardiolipin (CL) is an important component of the inner mitochondrial membrane where it constitutes about 20% of the total lipid composition. It is essential for the optimal function of numerous enzymes that are involved in mitochondrial energy metabolism (Wikipedia). Cardiolipin biosynthesis occurs mainly in the mitochondria, but there also exists an alternative synthesis route for CDP-diacylglycerol that takes place in the endoplasmic reticulum. This second route may supplement this pathway. All membrane-localized enzymes are coloured dark green in the image. First, dihydroxyacetone phosphate (or glycerone phosphate) from glycolysis is used by the cytosolic enzyme glycerol-3-phosphate dehydrogenase [NAD(+)] to synthesize sn-glycerol 3-phosphate. Second, the mitochondrial outer membrane enzyme glycerol-3-phosphate acyltransferase esterifies an acyl-group to the sn-1 position of sn-glycerol 3-phosphate to form 1-acyl-sn-glycerol 3-phosphate (lysophosphatidic acid or LPA). Third, the enzyme 1-acyl-sn-glycerol-3-phosphate acyltransferase converts LPA into phosphatidic acid (PA or 1,2-diacyl-sn-glycerol 3-phosphate) by esterifying an acyl-group to the sn-2 position of the glycerol backbone. PA is then transferred to the inner mitochondrial membrane to continue cardiolipin synthesis. Fourth, magnesium-dependent phosphatidate cytidylyltransferase catalyzes the conversion of PA into CDP-diacylglycerol. Fifth, CDP-diacylglycerol--glycerol-3-phosphate 3-phosphatidyltransferase synthesizes phosphatidylglycerophosphate (PGP). Sixth, phosphatidylglycerophosphatase and protein-tyrosine phosphatase dephosphorylates PGP to form phosphatidylglycerol (PG). Last, cardiolipin synthase catalyzes the synthesis of cardiolipin by transferring a phosphatidyl group from a second CDP-diacylglycerol to PG. It requires a divalent metal cation cofactor.

## References
PMID 16678169, PMID 21173190, PMID 22409430, PMID 18238778, PMID 16460752, PMID 24549054, PMID 7772607, PMID 14702039, PMID 17974005